AGORA2 Campylobacter coli H9: Nucleotide interconversion
Organism: Campylobacter coli H9
43 reactions and 26 genes.

1. Adenylate Kinase, EC 2.7.4.3
   AMP + ATP <-> 2 ADP  (cytosol)
   Genes: CCO94_RS07095 or WP_002844637.1

2. adenylate kinase (Inorganic triphosphate), EC 2.7.4.3
   AMP + triphosphate(5-) <-> ADP + Diphosphate  (cytosol)
   Genes: CCO94_RS07095 or WP_002844637.1

3. Adenosine Kinase, EC 2.7.1.20, 2.7.1.74
   Adenosine + ATP -> ADP + AMP + proton  (cytosol)
   Genes: WP_002826882.1 or CCO94_RS04315

4. Adenylosuccinate Synthase, EC 6.3.4.4
   L-aspartate + GTP + IMP -> N6-(1,2-Dicarboxyethyl)-AMP + GDP + 2 proton + hydrogenphosphate  (cytosol)
   Genes: WP_002844918.1 or CCO94_RS04445

5. 3, 5-Bisphosphate Nucleotidase, EC 3.1.3.7, 3.1.3.97
   Water + adenosine 3,5-bismonophosphate(4-) -> AMP + hydrogenphosphate  (cytosol)
   Genes: CCO94_RS06440

6. ATPcytidine 5-Phosphotransferase, EC 2.7.1.213, 2.7.1.48
   ATP + Cytidine -> ADP + CMP + proton  (cytosol)
   Genes: WP_002787834.1

7. cytidine kinase (GTP), EC 2.7.1.213, 2.7.1.48
   Cytidine + GTP -> CMP + GDP + proton  (cytosol)
   Genes: WP_002787834.1

8. Cytidylate Kinase (CMP), EC 2.7.4.14, 2.7.4.25
   ATP + CMP <-> ADP + CDP  (cytosol)

9. Nucleoside-Diphosphate Kinase (ATP:CDP), EC 2.7.4.6
   ATP + CDP <-> ADP + CTP  (cytosol)
   Genes: CCO94_RS07405 or ndk [WP_002778209.1]

10. dCTP deaminase, EC 3.5.4.13
   CTP + Water + proton -> Ammonium + UTP  (cytosol)
   Genes: CCO94_RS03460 or WP_002782005.1

11. CTP Synthase (NH3), EC 6.3.4.2
   ATP + Ammonium + UTP -> ADP + CTP + 2 proton + hydrogenphosphate  (cytosol)
   Genes: CCO94_RS03125 or (CCO94_RS05875 or WP_002844766.1)

12. UTPcytidine 5-phosphotransferase, EC 2.7.1.48
   Cytidine + UTP -> CMP + proton + UDP  (cytosol)
   Genes: WP_002787834.1

13. Nucleoside-Diphosphate Kinase (ATP:UDP), EC 2.7.4.6
   ATP + UDP <-> ADP + UTP  (cytosol)
   Genes: CCO94_RS07405 or ndk [WP_002778209.1]

14. Ribonucleoside-Diphosphate Reductase (CDP), EC 1.17.4.1
   CDP + Reduced thioredoxin -> dCDP + Water + Oxidized thioredoxin  (cytosol)
   Genes: CCO94_RS00875 or CCO94_RS03110

15. Nucleoside-Diphosphate Kinase (ATP:dCDP), EC 2.7.4.6
   ATP + dCDP <-> ADP + dCTP  (cytosol)
   Genes: CCO94_RS07405 or ndk [WP_002778209.1]

16. dCTP deaminase, EC 3.5.4.13
   dCTP + Water + proton -> dUTP + Ammonium  (cytosol)
   Genes: CCO94_RS03460 or WP_002782005.1

17. Nucleoside-Diphosphate Kinase (ATP:dUDP), EC 2.7.4.6
   ATP + dUDP <-> ADP + dUTP  (cytosol)
   Genes: CCO94_RS07405 or ndk [WP_002778209.1]

18. Deoxyguanylate Kinase (dGMP:ATP), EC 2.7.4.12, 2.7.4.13, 2.7.4.8
   ATP + dGMP <-> ADP + dGDP  (cytosol)
   Genes: (gmk [WP_002777315.1] or CCO94_RS05755) or (gmk [WP_002777315.1] or CCO94_RS05755)

19. Nucleoside-Diphosphate Kinase (ATP:dGDP), EC 2.7.4.6
   ATP + dGDP <-> ADP + dGTP  (cytosol)
   Genes: CCO94_RS07405 or ndk [WP_002778209.1]

20. Deoxyuridine Phosphorylase, EC 2.4.2.1, 2.4.2.2, 2.4.2.3, 2.4.2.4
   Deoxyuridine + hydrogenphosphate <-> 2-Deoxy-D-ribose 1-phosphate + uracil  (cytosol)
   Genes: FOC43_RS07225 [WP_002779357.1]

21. IMP Dehydrogenase, EC 1.1.1.205
   Water + IMP + Nicotinamide adenine dinucleotide -> proton + Nicotinamide adenine dinucleotide - reduced + Xanthosine 5-phosphate  (cytosol)
   Genes: CCO94_RS04090 or WP_002786377.1

22. GMP Synthase, EC 6.3.5.2
   ATP + L-glutamine + Water + Xanthosine 5-phosphate -> AMP + L-glutamate + GMP + 2 proton + Diphosphate  (cytosol)

23. Guanylate Kinase (GMP:ATP), EC 2.7.4.8
   ATP + GMP <-> ADP + GDP  (cytosol)
   Genes: (gmk [WP_002777315.1] or CCO94_RS05755) or (gmk [WP_002777315.1] or CCO94_RS05755)

24. guanylate kinase (GMPdATP), EC 2.7.4.8
   dATP + GMP <-> dADP + GDP  (cytosol)
   Genes: gmk [WP_002777315.1] or CCO94_RS05755

25. Nucleoside-Diphosphate Kinase (ATP:dADP), EC 2.7.4.6
   ATP + dADP <-> ADP + dATP  (cytosol)
   Genes: CCO94_RS07405 or ndk [WP_002778209.1]

26. ATP:AMP Phosphotransferase Ec:2.7.4.11
   ATP + dAMP(2-) <-> ADP + dADP  (cytosol)
   Genes: WP_002844637.1 or CCO94_RS07095

27. Nucleoside-Diphosphate Kinase (ATP:GDP), EC 2.7.4.6
   ATP + GDP <-> ADP + GTP  (cytosol)
   Genes: CCO94_RS07405 or ndk [WP_002778209.1]

28. Nucleoside-Diphosphate Kinase (ATP:DIDP), EC 2.7.4.6
   ATP + dIDP <-> ADP + dITP(4-)  (cytosol)
   Genes: ndk [WP_002778209.1]

29. Nucleoside-Diphosphate Kinase (ATP:IDP), EC 2.7.4.6
   ATP + IDP(3-) <-> ADP + ITP(3-)  (cytosol)
   Genes: CCO94_RS07405 or ndk [WP_002778209.1]

30. ATP:nucleoside-phosphate phosphotransferase
   ATP + Nucleoside phosphate <-> ADP + Nucleoside diphosphate  (cytosol)
   Genes: gmk [WP_002777315.1] or CCO94_RS05755

31. guanosine-3,5-bis(diphosphate) 3-diphosphatase, EC 3.1.7.2
   Water + Guanosine 3,5-bis(diphosphate) -> GDP + Diphosphate  (cytosol)
   Genes: CCO94_RS07340

32. Purine-Nucleoside Phosphorylase (Adenosine), EC 2.4.2.1
   Adenosine + hydrogenphosphate <-> Adenine + alpha-D-Ribose 1-phosphate  (cytosol)
   Genes: FOC43_RS07225 [WP_002779357.1]

33. Purine-Nucleoside Phosphorylase (Xanthosine), EC 2.4.2.-, 2.4.2.1
   hydrogenphosphate + xanthosine <-> alpha-D-Ribose 1-phosphate + Xanthine  (cytosol)
   Genes: FOC43_RS07225 [WP_002779357.1]

34. Ribonucleoside-Diphosphate Reductase (ADP), EC 1.17.4.1
   ADP + Reduced thioredoxin -> dADP + Water + Oxidized thioredoxin  (cytosol)
   Genes: CCO94_RS00875 or CCO94_RS03110

35. Ribonucleoside-Diphosphate Reductase (GDP), EC 1.17.4.1
   GDP + Reduced thioredoxin -> dGDP + Water + Oxidized thioredoxin  (cytosol)
   Genes: CCO94_RS00875 or CCO94_RS03110

36. Ribonucleoside-Diphosphate Reductase (UDP), EC 1.17.4.1
   Reduced thioredoxin + UDP -> dUDP + Water + Oxidized thioredoxin  (cytosol)
   Genes: CCO94_RS00875 or CCO94_RS03110

37. ATP:dUMP Phosphotransferase, EC 3.2.1.18
   ATP + dUMP <-> ADP + dUDP  (cytosol)
   Genes: (CCO94_RS05755 or gmk [WP_002777315.1]) or tmk [WP_002780065.1]

38. Sulfate Adenylyltransferase, EC 2.7.7.4
   ATP + proton + sulfate -> 5-adenylyl sulfate(2-) + Diphosphate  (cytosol)

39. Thymidylate Synthase, EC 2.1.1.45
   dUMP + 5,10-Methylenetetrahydrofolate -> 7,8-Dihydrofolate + dTMP  (cytosol)

40. DTMP Kinase, EC 2.7.4.12, 2.7.4.13, 2.7.4.9
   ATP + dTMP -> ADP + dTDP  (cytosol)
   Genes: CCO94_RS00160 or tmk [WP_002780065.1]

41. Nucleoside-Diphosphate Kinase (ATP:dTDP), EC 2.7.4.6
   ATP + dTDP <-> ADP + dTTP  (cytosol)
   Genes: CCO94_RS07405 or ndk [WP_002778209.1]

42. UMP Kinase, EC 2.7.4.14, 2.7.4.22, 2.7.4.4
   ATP + UMP <-> ADP + UDP  (cytosol)
   Genes: (CCO94_RS07095 or WP_002844637.1) or (CCO94_RS05755 or gmk [WP_002777315.1])

43. Guanosine Aminohydrolase, EC 3.5.4.15
   Guanosine + Water + proton <-> Ammonium + xanthosine  (cytosol)
   Genes: CCO94_RS08025